446043.0 (lanl/friendlyNets): Phenylalanine, tyrosine and tryptophan biosynthesis
Organism: uncultured Lachnospira sp.
21 reactions and 20 genes.
The model file names no subsystems; reactions are grouped by the subsystem or pathway that their identifiers have in BiGG, VMH, KEGG or MetaCyc, so a group may be only a fragment of its pathway.

reaction | equation | compartment | EC | gene rule | PMID
ATP:shikimate 3-phosphotransferase | Shikimate + ATP => 3-phosphoshikimate + ADP + H+ | cytosol | 2.7.1.71 | SCJ12540.1 or SCJ32248.1 | -
Phosphoenolpyruvate:3-phosphoshikimate 5-O-(1-carboxyvinyl)-transferase | Phosphoenolpyruvate + 3-phosphoshikimate <=> Phosphate + 5-O--1-Carboxyvinyl-3-phosphoshikimate | cytosol | 2.5.1.19 | SCJ64615.1 | -
5-O-(1-Carboxyvinyl)-3-phosphoshikimate phosphate-lyase (chorismate-forming) | 5-O--1-Carboxyvinyl-3-phosphoshikimate => Phosphate + Chorismate | cytosol | 4.2.3.5 | SCJ42635.1 | -
Chorismate pyruvate-lyase (amino-accepting) | L-Glutamine + Chorismate => Anthranilate + Pyruvate + L-Glutamate + H+ | cytosol | 4.1.3.27 | SCJ89494.1 or SCJ89461.1 | -
N-(5-Phospho-D-ribosyl)anthranilate:pyrophosphate phosphoribosyl-transferase | Anthranilate + PRPP => PPi + H+ + N-5-phosphoribosyl-anthranilate | cytosol | 2.4.2.18 | SCJ89361.1 | -
N-(5-Phospho-beta-D-ribosyl)anthranilate ketol-isomerase | N-5-phosphoribosyl-anthranilate <=> 1-(2-carboxyphenylamino)-1-deoxyribulose 5-phosphate | cytosol | 5.3.1.24 | SCJ40443.1 | -
1-(2-Carboxyphenylamino)-1-deoxy-D-ribulose-5-phosphate carboxy-lyase(cyclizing) | H+ + 1-(2-carboxyphenylamino)-1-deoxyribulose 5-phosphate => H2O + CO2 + Indoleglycerol phosphate | cytosol | 4.1.1.48 | SCJ87614.1 | -
(1S,2R)-1-C-(indol-3-yl)glycerol 3-phosphate D-glyceraldehyde-3-phosphate-lyase | Indoleglycerol phosphate <=> Glyceraldehyde3-phosphate + indol | cytosol | 4.1.2.8, 4.2.1.20 | (SCJ87608.1 or SCJ88982.1) and (SCJ87599.1 or SCJ88975.1) | -
L-serine hydro-lyase (adding indole; L-tryptophan-forming) | L-Serine + indol => L-Tryptophan + H2O | cytosol | 4.2.1.122, 4.2.1.20 | (SCJ87608.1 or SCJ88982.1) and (SCJ87599.1 or SCJ88975.1) | -
Chorismate pyruvatemutase | Chorismate => Prephenate | cytosol | 5.4.99.5 | SCJ85111.1 or SCJ85111.1 | -
Prephenate:NAD+ oxidoreductase(decarboxylating) | Prephenate + NAD => p-hydroxyphenylpyruvate + NADH + CO2 | cytosol | 1.3.1.12 | SCJ18399.1 or SCJ64615.1 | -
Prephenate:NADP+ oxidoreductase(decarboxylating) | NADP + Prephenate => NADPH + CO2 + p-hydroxyphenylpyruvate | cytosol | 1.3.1.13 | SCJ18399.1 | -
prephenate hydro-lyase (decarboxylating; phenylpyruvate-forming) | H+ + Prephenate => Phenylpyruvate + H2O + CO2 | cytosol | 4.2.1.51, 4.2.1.91 | SCJ85111.1 or SCJ85111.1 | -
chorismate pyruvate-lyase (amino-accepting; anthranilate-forming) | NH3 + Chorismate => H2O + Pyruvate + H+ + Anthranilate | cytosol | 4.1.3.27 | SCJ89494.1 or SCJ89461.1 | -
Shikimate:NADP+ 3-oxidoreductase | NADP + Shikimate <=> 3-Dehydroshikimate + NADPH + H+ | cytosol | 1.1.1.25, 1.1.1.282 | SCJ32353.1 | -
shikimate:NAD+ 3-oxidoreductase | NAD + Shikimate <=> NADH + H+ + 3-Dehydroshikimate | cytosol | 1.1.1.-, 1.1.1.282 | SCJ32353.1 | -
L-quinate:NAD+ 3-oxidoreductase | Quinate + NAD <=> NADH + H+ + 5-Dehydroquinate | cytosol | 1.1.1.24, 1.1.1.282 | SCJ32353.1 | -
3-Dehydroquinate hydro-lyase | 5-Dehydroquinate => H2O + 3-Dehydroshikimate | cytosol | 4.2.1.10 | SCJ17469.1 | -
L-quinate:NADP+ 3-oxidoreductase | NADP + Quinate <=> NADPH + H+ + 5-Dehydroquinate | cytosol | 1.1.1.282 | SCJ32353.1 | -
Phosphoenolpyruvate:D-erythrose-4-phosphate C-(1-carboxyvinyl)transferase (phosphate hydrolysing, 2-carboxy-2-oxoethyl-forming) | H2O + Phosphoenolpyruvate + D-Erythrose4-phosphate => Phosphate + DAHP | cytosol | 2.5.1.54, 4.1.2.15 | SCJ19160.1 or SCJ70007.1 | -
2-Dehydro-3-deoxy-D-arabino-heptonate 7-phosphate phosphate-lyase (cyclyzing) | DAHP => 5-Dehydroquinate + Phosphate | cytosol | 4.2.3.4 | SCI83159.1 | -